Cysteine and methionine metabolism in Marinovum algicola DG 898
Subsystem of KBase model GCF_001046955.1, a genome-scale metabolic model of Marinovum algicola DG 898. It holds 13 reactions and 12 genes.
The model file names no subsystems; reactions are grouped by the subsystem or pathway that their identifiers have in BiGG, VMH, KEGG or MetaCyc, so a group may be only a fragment of its pathway.

1. acetyl-CoA:L-serine O-acetyltransferase, EC 2.3.1.30
   Acetyl-CoA + L-Serine -> CoA + O-Acetyl-L-serine  (cytosol)
   Genes: MALG_RS10325

2. O3-acetyl-L-serine:hydrogen-sulfide 2-amino-2-carboxyethyltransferase, EC 2.5.1.47, 2.5.1.65
   H2S + O-Acetyl-L-serine -> Acetate + L-Cysteine  (cytosol)
   Genes: MALG_RS09020

3. L-Cysteine hydrogen-sulfide-lyase (deaminating; pyruvate-forming), EC 4.1.99.1, 4.4.1.1, 4.4.1.28
   H2O + L-Cysteine -> NH3 + Pyruvate + H+ + H2S  (cytosol)
   Genes: MALG_RS05720

4. O4-succinyl-L-homoserine:hydrogen sulfide S-(3-amino-3-carboxypropyl)transferase, EC 2.5.1.-, 2.5.1.48
   H2S + O-Succinyl-L-homoserine -> Succinate + Homocysteine  (cytosol)
   Genes: MALG_RS11035

5. S-Adenosyl-L-methionine:L-homocysteine S-methyltransferase, EC 2.1.1.10
   S-Adenosyl-L-methionine + Homocysteine -> S-Adenosyl-homocysteine + L-Methionine + H+  (cytosol)
   Genes: MALG_RS14085

6. S-Adenosyl-L-homocysteine hydrolase, EC 3.3.1.1
   H2O + S-Adenosyl-homocysteine <-> Homocysteine + Adenosine  (cytosol)
   Genes: MALG_RS17180

7. 5-Methyltetrahydrofolate:L-homocysteine S-methyltransferase, EC 2.1.1.13
   Homocysteine + 5-Methyltetrahydrofolate -> L-Methionine + Tetrahydrofolate  (cytosol)

8. ATP:L-methionine S-adenosyltransferase, EC 2.5.1.6
   H2O + ATP + L-Methionine -> Phosphate + PPi + S-Adenosyl-L-methionine + H+  (cytosol)
   Genes: MALG_RS14105

9. L-methionine:oxidized-thioredoxin S-oxidoreductase, EC 1.8.4.13, 1.8.4.14
   H2O + L-Methionine + trdox <-> L-Methionine S-oxide + trdrd  (cytosol)
   Genes: MALG_RS14880

10. O-acetyl-L-homoserine acetate-lyase (L-homocysteine forming)
   H2S2O3 + O-Acetyl-L-homoserine + trdrd -> Acetate + H+ + Sulfite + Homocysteine + trdox  (cytosol)
   Genes: MALG_RS05110 and MALG_RS11035 and MALG_RS08690

11. O-acetyl-L-homoserine:hydrogen sulfide S-(3-amino-3-carboxypropyl)transferase, EC 2.5.1.49, 4.2.99.10
   H2S + O-Acetyl-L-homoserine -> Acetate + Homocysteine  (cytosol)
   Genes: MALG_RS05110 and MALG_RS11035 and MALG_RS08690

12. S-methyl-5'-thioadenosine:phosphate S-methyl-5-thio-alpha-D-ribosyl-transferase, EC 2.4.2.28
   Phosphate + 5-Methylthioadenosine <-> Adenine + methylthioribose-1-phosphate  (cytosol)
   Genes: MALG_RS03235

13. Succinyl-CoA:L-homoserine O-succinyltransferase, EC 2.3.1.46
   Succinyl-CoA + L-Homoserine -> CoA + O-Succinyl-L-homoserine  (cytosol)
   Genes: MALG_RS06665